A KEGG organism pathway
Organism: Burkholderia mallei 2000031063 (Prokaryotes > Bacteria > Betaproteobacteria > Burkholderia)
Projected from a reference pathway through KEGG orthologs, so not all of it need apply to this organism.

Interactions and regulation (reference wiring, genes placed by orthology):
- Orthophosphate is linked to DM57_2854 [phoR] (relation type not given).
- DM57_2854 [phoR] activates DM57_07890 [phoB]/DM57_2853 [phoB] by phosphorylation.
- DM57_07890 [phoB]/DM57_2853 [phoB] induces expression of DM57_2125 [ALP]/DM57_2126 [ALP].
- Nitrate/Nitrite is linked to DM57_548 [narX] (relation type not given).
- DM57_548 [narX] activates DM57_549 [narL] by phosphorylation.
- DM57_549 [narL] induces expression of narZ, narH, DM57_546 [narJ] and DM57_547 [narI].
- Potassium cation is linked to DM57_2746 [envZ]/DM57_314 [envZ] (relation type not given).
- DM57_2746 [envZ]/DM57_314 [envZ] activates ompR/DM57_313 [ompR] by phosphorylation.
- Copper is linked to DM57_11545 [cusS] (relation type not given).
- DM57_11545 [cusS] activates DM57_11540 [cusR] by phosphorylation.
- DM57_11540 [cusR] induces expression of DM57_2150 [cusC], DM57_2147 [cusF], DM57_2149 [cusB] and DM57_2148 [cusA].
- Potassium cation activates DM57_676 [kdpD].
- DM57_676 [kdpD] activates DM57_675 [kdpE] by phosphorylation.
- DM57_675 [kdpE] induces expression of DM57_680 [kdpA], DM57_679 [kdpB] and DM57_678 [kdpC].
- DM57_09740 [tctE]/DM57_1503 [tctE] activates DM57_09735 [tctD]/DM57_1504 [tctD] by phosphorylation.
- DM57_384 [glnD] activates DM57_2736 [glnB].
- DM57_2736 [glnB] activates DM57_553 [glnL].
- DM57_553 [glnL] activates DM57_552 [glnG] by phosphorylation.
- DM57_552 [glnG] induces expression of glnA/DM57_2660 [glnA].
- Nitrogen is linked to DM57_553 [glnL] and DM57_2050 [ntrY] (relation type not given).
- DM57_2050 [ntrY] activates DM57_2051 [ntrX] by phosphorylation.
- Succinate/(S)-Malate/L-Aspartate is linked to DM57_05355 [dctB]/DM57_05360 [dctB] (relation type not given).
- DM57_05355 [dctB]/DM57_05360 [dctB] activates DM57_05365 [dctD]/DM57_1880 [dctD] by phosphorylation.
- DM57_05365 [dctD]/DM57_1880 [dctD] induces expression of DM57_1234 [dctA]/DM57_1883 [dctA].
- DM57_1766 [rpoN] induces expression of DM57_2298 [pilA].
- The complex of DM57_1612 [cheA] + DM57_08440 [aer] group (DM57_08440 [aer], DM57_2291 [aer], DM57_06720 [tsr], DM57_10540 [tsr], DM57_1610 [tsr], DM57_2134 [tsr], DM57_05635 [mcp], DM57_05705 [mcp], DM57_06660 [mcp], DM57_1646 [mcp], DM57_1841 [mcp], DM57_2630 [mcp], DM57_2987 [mcp], DM57_90 [mcp]) + DM57_1611 [cheW]/DM57_91 [cheW] activates DM57_1606 [cheY]/DM57_1613 [cheY] and DM57_1607 [cheB] by phosphorylation.
- DM57_1607 [cheB] inhibits DM57_08440 [aer] group by demethylation.
- DM57_1609 [cheR] activates DM57_08440 [aer] group by methylation.
- The complex of DM57_14290 [wspA] + DM57_14285 [wspB]/DM57_14275 [wspD] + DM57_14270 [wspE] activates DM57_14265 [wspF] by phosphorylation.
- DM57_14265 [wspF] inhibits DM57_14290 [wspA] by demethylation.
- DM57_14280 [wspC] activates DM57_14290 [wspA] by methylation.
- DM57_1906 [regB] activates DM57_1907 [regA] by phosphorylation.
- DM57_1907 [regA] induces expression of DM57_1558 [CYC]/DM57_2678 [CYC], DM57_1482 [UQCRFS1], DM57_1483 [CYTB], DM57_1484 [CYC1], DM57_06840 [cydA]/DM57_1836 [cydA], DM57_06835 [cydB]/DM57_1835 [cydB] and DM57_1833 [cydX]/DM57_217 [cydX].
- DM57_1977 [flgM] inhibits DM57_1596 [fliA].

Genes:
- DM57_2854: histidine kinase [K07636; EC 2.7.13.3]
- DM57_07890: transcriptional regulator [K07657]
- DM57_2853: chemotaxis protein CheY [K07657]
- DM57_2125: alkaline phosphatase [K01077; EC 3.1.3.1]
- DM57_2126: alkaline phosphatase [K01077; EC 3.1.3.1]
- DM57_2848: phosphate ABC transporter substrate-binding protein [K02040]
- DM57_2746: histidine kinase [K07638; EC 2.7.13.3]
- DM57_314: histidine kinase [K07638; EC 2.7.13.3]
- ompR (DM57_2745): osmolarity response regulator [K07659]
- DM57_313: chemotaxis protein CheY [K07659]
- DM57_2335: peptidase [K04771; EC 3.4.21.107]
- DM57_2558: serine peptidase [K04771; EC 3.4.21.107]
- DM57_461: multidrug transporter [K07799]
- DM57_462: acriflavine resistance protein B [K07788]
- DM57_11545: histidine kinase [K07644; EC 2.7.13.3]
- DM57_11540: transcriptional regulator [K07665]
- DM57_2150: transporter [K07796]
- DM57_2147: RND transporter MFP subunit [K07810]
- DM57_2149: RND transporter MFP subunit [K07798]
- DM57_2148: cation transporter [K07787]
- DM57_1425: sulfoxide reductase catalytic subunit YedY [K07147; EC 1.8.-.-]
- DM57_1426: sulfite oxidase [K17247]
- DM57_1618: transcriptional regulator [K02403]
- DM57_1617: transcriptional regulator [K02402]
- DM57_1626: flagellin [K02406]
- DM57_1596: RNA polymerase sigma70 [K02405]
- DM57_1616: flagellar motor protein MotA [K02556]
- DM57_676: sensor protein KdpD [K07646; EC 2.7.13.3]
- DM57_675: Fis family transcriptional regulator [K07667]
- DM57_680: ATPase [K01546]
- DM57_679: potassium-transporting ATPase subunit B [K01547; EC 7.2.2.6]
- DM57_678: potassium-transporting ATPase subunit C [K01548]
- DM57_09740: histidine kinase [K07649; EC 2.7.13.3]
- DM57_1503: histidine kinase [K07649; EC 2.7.13.3]
- DM57_09735: transcriptional regulator [K07774]
- DM57_1504: transcriptional regulator [K07774]
- DM57_1845: cytochrome C oxidase subunit I [K02259; EC 1.17.99.9]
- DM57_13175: levansucrase [K00692; EC 2.4.1.10]
- DM57_2008: chromosomal replication initiation protein [K02313]
- DM57_12: multidrug transporter [K18094]
- DM57_13: multidrug transporter [K18095]
- DM57_10660: D-alanyl-D-alanine dipeptidase [K08641; EC 3.4.13.22]
- DM57_06310: citrate lyase subunit beta [K01644; EC 4.1.3.34]
- DM57_07235: aldolase [K01644; EC 4.1.3.34]
- DM57_548: histidine kinase [K07673; EC 2.7.13.3]
- DM57_549: XRE family transcriptional regulator [K07684]
- narZ (DM57_544): nitrate reductase [K00370; EC 1.7.5.1, 1.7.99.-]
- narH (DM57_545): nitrate reductase [K00371; EC 1.7.5.1, 1.7.99.-]
- DM57_547: nitrate reductase [K00374; EC 1.7.5.1, 1.7.99.-]
- DM57_546: nitrate reductase [K00373]
- DM57_08875: histidine kinase [K07675; EC 2.7.13.3]
- DM57_174: LuxR family transcriptional regulator [K07687]
- DM57_2935: LuxR family transcriptional regulator [K07687]
- DM57_1946: LuxR family transcriptional regulator [K07689]
- DM57_2614: fatty acid desaturase [K10255; EC 1.14.19.23, 1.14.19.45]
- DM57_2720: spore coat protein U [K27078]
- DM57_2721: hypothetical protein [K27078]
- DM57_2928: Spore Coat protein U domain protein [K27078]
- DM57_2929: spore coat protein [K27078]
- DM57_2930: spore coat protein U domain-contain protein [K27078]
- DM57_2933: hypothetical protein [K27078]
- DM57_17: fimbrial protein [K07346]
- DM57_183: fimbrial protein [K07346]
- DM57_2719: pilus assembly protein PapD [K07346]
- DM57_2931: molecular chaperone [K07346]
- DM57_182: fimbrial protein [K07347]
- DM57_2718: fimbrial protein [K07347]
- DM57_14835: pilus assembly protein [K02651]
- DM57_3203: pilus assembly protein [K02651]
- DM57_3115: pilus assembly protein CpaB [K02279]
- DM57_3205: pilus assembly protein CpaB [K02279]
- DM57_3116: membrane protein [K02280]
- DM57_3206: fimbrial protein [K02280]
- DM57_3117: fimbrial protein [K02282]
- DM57_1: secretion system protein E [K02283; EC 7.4.2.8]
- DM57_2: pilus assembly protein [K12510]
- DM57_3119: pilus assembly protein [K12510]
- DM57_3: fimbrial protein [K12511]
- DM57_3120: membrane protein [K12511]
- DM57_3121: pilus assembly protein [K27079]
- DM57_13855: membrane protein [K27080]
- DM57_3123: membrane protein [K27080]
- DM57_384: protein-PII uridylyltransferase [K00990; EC 2.7.7.59]
- DM57_2736: nitrogen regulatory protein P-II 1 [K04751]
- DM57_553: histidine kinase [K07708; EC 2.7.13.3]
- DM57_552: chemotaxis protein CheY [K07712]
- DM57_2660: glutamine synthetase [K01915; EC 6.3.1.2]
- glnA (DM57_554): glutamine synthetase [K01915; EC 6.3.1.2]
- DM57_2050: histidine kinase [K13598; EC 2.7.13.3]
- DM57_2051: XRE family transcriptional regulator [K13599]
- DM57_2115: acetyl-CoA acetyltransferase [K00626; EC 2.3.1.9]
- DM57_3086: acetyl-CoA acetyltransferase [K00626; EC 2.3.1.9]
- DM57_3091: acetyl-CoA acetyltransferase [K00626; EC 2.3.1.9]
- DM57_05355: C4-dicarboxylate ABC transporter [K10125; EC 2.7.13.3]
- DM57_05360: hypothetical protein [K10125; EC 2.7.13.3]
- DM57_05365: Fis family transcriptional regulator [K10126]
- DM57_1880: Fis family transcriptional regulator [K10126]
- DM57_1234: C4-dicarboxylate ABC transporter [K11103]
- DM57_1883: C4-dicarboxylate transporter [K11103]
- DM57_1766: RNA polymerase subunit sigma-54 [K03092]
- DM57_2298: general secretion pathway protein GspH [K02650]
- DM57_1609: chemotaxis protein CheR [K00575; EC 2.1.1.80]
- DM57_05635: chemotaxis protein [K03406]
- DM57_05705: chemotaxis protein [K03406]
- DM57_06660: chemotaxis protein [K03406]
- DM57_1646: chemotaxis protein [K03406]
- DM57_1841: membrane protein [K03406]
- DM57_2630: chemotaxis protein [K03406]
- DM57_2987: chemotaxis protein [K03406]
- DM57_90: chemotaxis protein [K03406]
- DM57_06720: chemotaxis protein [K05874]
- DM57_10540: membrane protein [K05874]
- DM57_1610: chemotaxis protein [K05874]
- DM57_2134: chemotaxis protein [K05874]
- DM57_08440: aerotaxis receptor Aer [K03776]
- DM57_2291: chemotaxis protein [K03776]
- DM57_1611: chemotaxis protein CheW [K03408]
- DM57_91: chemotaxis protein CheW [K03408]
- DM57_1612: chemotaxis protein CheA [K03407; EC 2.7.13.3]
- DM57_1606: chemotaxis protein CheY [K03413]
- DM57_1613: chemotaxis protein CheY [K03413]
- DM57_1607: chemotaxis protein [K03412; EC 3.1.1.61, 3.5.1.44]
- DM57_14280: chemotaxis protein CheR [K13486]
- DM57_14290: chemotaxis protein [K13487]
- DM57_14285: chemotaxis protein CheW [K13488]
- DM57_14275: chemotaxis protein CheW [K13489]
- DM57_14270: chemotaxis protein [K13490]
- DM57_14265: chemotaxis protein [K13491; EC 3.1.1.61]
- artP (DM57_1206): arginine transporter ATP-binding subunit [K10004; EC 7.4.2.1]
- DM57_1207: amino acid ABC transporter permease [K10002]
- DM57_1208: amino acid ABC transporter permease [K10003]
- DM57_1209: ABC transporter [K10001]
- DM57_1040: Crp/Fnr family transcriptional regulator [K10914]
- DM57_09395: glutaminase [K01425; EC 3.5.1.2]
- DM57_1906: histidine kinase [K15011; EC 2.7.13.3]
- DM57_1907: chemotaxis protein CheY [K15012]
- DM57_1482: ubiquinol-cytochrome C reductase [K00411; EC 7.1.1.8]
- DM57_1483: cytochrome B [K00412]
- DM57_1484: cytochrome C [K00413]
- DM57_1558: cytochrome C [K08738]
- DM57_2678: cytochrome C [K08738]
- DM57_06840: membrane protein [K00425; EC 7.1.1.7]
- DM57_1836: cytochrome d terminal oxidase subunit 1 [K00425; EC 7.1.1.7]
- DM57_06835: ubiquinol oxidase subunit II [K00426; EC 7.1.1.7]
- DM57_1835: cytochrome d ubiquinol oxidase subunit 2 [K00426; EC 7.1.1.7]
- DM57_1833: membrane protein [K00424; EC 7.1.1.7]
- DM57_217: cytochrome bd biosynthesis protein [K00424; EC 7.1.1.7]
- DM57_09270: membrane protein [K12340]
- DM57_1578: channel protein TolC [K12340]
- DM57_1084: capsular biosynthesis protein [K01991]
- DM57_2202: capsular biosynthesis protein [K01991]
- DM57_521: phosphotyrosine protein phosphatase [K25307; EC 3.1.3.48]
- DM57_05410: multidrug MFS transporter [K16692; EC 2.7.10.3]
- DM57_10320: acyl-homoserine-lactone synthase [K13061; EC 2.3.1.184]
- DM57_10330: LuxR family transcriptional regulator [K19666]
- DM57_11080: RNA polymerase sigma factor [K23514]
- DM57_11085: iron dicitrate transport regulator FecR [K07165]
- DM57_1977: flagellar biosynthesis anti-sigma factor FlgM [K02398]

The pathway described above: Two-component system - Burkholderia mallei 2000031063
KEGG pathway bmai02020
Class: Environmental Information Processing > Signal transduction

Two-component signal transduction systems enable bacteria to sense, respond, and adapt to changes in their environment or in their intracellular state. Each two-component system consists of a sensor protein-histidine kinase (HK) and a response regulator (RR). In the prototypical two-component pathway, the sensor HK phosphorylates its own conserved His residue in response to a signal(s) in the environment. Subsequently, the phosphoryl group of HK is transferred onto a specific Asp residue on the RR. The activated RR can then effect changes in cellular physiology, often by regulating gene expression. Two-component pathways thus often enable cells to sense and respond to stimuli by inducing changes in transcription.
